Transport, periplasmatic in Escherichia coli EC4448 (part 2 of 5)
Subsystem of AGORA2 Escherichia coli EC4448, a genome-scale metabolic model of Escherichia coli EC4448, version 2.01. It holds 1139 reactions.

213. Glucuronate transport in via proton symport N-(4-Hydroxyphenyl)Propanamide Glucuronide (AM5 Glucuronide), periplasmatic
   N-(4-Hydroxyphenyl)Propanamide Glucuronide (AM5 Glucuronide) [periplasm] + H+ [periplasm] -> N-(4-Hydroxyphenyl)Propanamide Glucuronide (AM5 Glucuronide) [cytosol] + H+ [cytosol]

214. beta-glucuronidase reaction product export N-(4-Hydroxyphenyl)Propanamide (AM5), periplasmatic
   N-(4-Hydroxyphenyl)Propanamide (AM5) [cytosol] -> N-(4-Hydroxyphenyl)Propanamide (AM5) [periplasm]

215. N-(4-Hydroxyphenyl)Propanamide (AM5) diffusion extracellular to periplasm
   N-(4-Hydroxyphenyl)Propanamide (AM5) [extracellular space] <-> N-(4-Hydroxyphenyl)Propanamide (AM5) [periplasm]

216. Desmethylnoralfentanil Glucuronide (AM6 Glucuronide) diffusion extracellular to periplasm
   Desmethylnoralfentanil Glucuronide (AM6 Glucuronide) [extracellular space] <-> Desmethylnoralfentanil Glucuronide (AM6 Glucuronide) [periplasm]

217. Glucuronate transport in via proton symport Desmethylnoralfentanil Glucuronide (AM6 Glucuronide), periplasmatic
   Desmethylnoralfentanil Glucuronide (AM6 Glucuronide) [periplasm] + H+ [periplasm] -> Desmethylnoralfentanil Glucuronide (AM6 Glucuronide) [cytosol] + H+ [cytosol]

218. beta-glucuronidase reaction product export Desmethylnoralfentanil (AM6), periplasmatic
   Desmethylnoralfentanil (AM6) [cytosol] -> Desmethylnoralfentanil (AM6) [periplasm]

219. Desmethylnoralfentanil (AM6) diffusion extracellular to periplasm
   Desmethylnoralfentanil (AM6) [extracellular space] <-> Desmethylnoralfentanil (AM6) [periplasm]

220. Carboxylamiodarone Glucuronide (M19) diffusion extracellular to periplasm
   Carboxylamiodarone Glucuronide (M19) [extracellular space] <-> Carboxylamiodarone Glucuronide (M19) [periplasm]

221. Glucuronate transport in via proton symport Carboxylamiodarone Glucuronide (M19), periplasmatic
   Carboxylamiodarone Glucuronide (M19) [periplasm] + H+ [periplasm] -> Carboxylamiodarone Glucuronide (M19) [cytosol] + H+ [cytosol]

222. beta-glucuronidase reaction product export Carboxylamiodarone (M12), periplasmatic
   Carboxylamiodarone (M12) [cytosol] -> Carboxylamiodarone (M12) [periplasm]

223. Carboxylamiodarone (M12) diffusion extracellular to periplasm
   Carboxylamiodarone (M12) [extracellular space] <-> Carboxylamiodarone (M12) [periplasm]

224. Amiodarone Glucuronide (M16) diffusion extracellular to periplasm
   Amiodarone Glucuronide (M16) [extracellular space] <-> Amiodarone Glucuronide (M16) [periplasm]

225. Glucuronate transport in via proton symport Amiodarone Glucuronide (M16), periplasmatic
   Amiodarone Glucuronide (M16) [periplasm] + H+ [periplasm] -> Amiodarone Glucuronide (M16) [cytosol] + H+ [cytosol]

226. beta-glucuronidase reaction product export Amiodarone, periplasmatic
   Amiodarone [cytosol] -> Amiodarone [periplasm]

227. Amiodarone diffusion extracellular to periplasm
   Amiodarone [extracellular space] <-> Amiodarone [periplasm]

228. Amantadine M6 Glucuronide diffusion extracellular to periplasm
   Amantadine M6 Glucuronide [extracellular space] <-> Amantadine M6 Glucuronide [periplasm]

229. Glucuronate transport in via proton symport Amantadine M6 Glucuronide, periplasmatic
   Amantadine M6 Glucuronide [periplasm] + H+ [periplasm] -> Amantadine M6 Glucuronide [cytosol] + H+ [cytosol]

230. beta-glucuronidase reaction product export Oxidation Product Of M3 M6, periplasmatic
   Oxidation Product Of M3 M6 [cytosol] -> Oxidation Product Of M3 M6 [periplasm]

231. Oxidation Product Of M3 M6 diffusion extracellular to periplasm
   Oxidation Product Of M3 M6 [extracellular space] <-> Oxidation Product Of M3 M6 [periplasm]

232. 4-Aminobenzoylglycine Glucuronide diffusion extracellular to periplasm
   4-Aminobenzoylglycine Glucuronide [extracellular space] <-> 4-Aminobenzoylglycine Glucuronide [periplasm]

233. Glucuronate transport in via proton symport 4-Aminobenzoylglycine Glucuronide, periplasmatic
   4-Aminobenzoylglycine Glucuronide [periplasm] + H+ [periplasm] -> 4-Aminobenzoylglycine Glucuronide [cytosol] + H+ [cytosol]

234. beta-glucuronidase reaction product export 4-Aminobenzoylglycine, periplasmatic
   4-Aminobenzoylglycine [cytosol] -> 4-Aminobenzoylglycine [periplasm]

235. 4-Aminobenzoylglycine diffusion extracellular to periplasm
   4-Aminobenzoylglycine [extracellular space] <-> 4-Aminobenzoylglycine [periplasm]

236. 7-Amino Nitrozepam diffusion extracellular to periplasm
   7-Amino Nitrozepam [extracellular space] <-> 7-Amino Nitrozepam [periplasm]

237. L-arabinose diffusion extracellular to periplasm
   L-arabinose [extracellular space] <-> L-arabinose [periplasm]

238. L-arabinose transport via ABC system, periplasmatic, EC 3.6.3.17
   L-arabinose [periplasm] + ATP [cytosol] + H2O [cytosol] -> ADP [cytosol] + L-arabinose [cytosol] + H+ [cytosol] + phosphate [cytosol]

239. Arbutin diffusion extracellular to periplasm
   Arbutin [extracellular space] <-> Arbutin [periplasm]

240. arbutin transport via PEP:Pyr PTS, periplasmatic
   Arbutin [periplasm] + Phosphoenolpyruvate [cytosol] -> Arbutin 6-phosphate [cytosol] + Pyruvate [cytosol]

241. L-arginine diffusion extracellular to periplasm
   L-arginine [extracellular space] <-> L-arginine [periplasm]

242. Y+Lat2 Utilized Transport, periplasmatic
   L-arginine [periplasm] + Ornithine [cytosol] <-> L-arginine [cytosol] + Ornithine [periplasm]

243. ornithine transport via ABC system, periplasmatic, EC 3.6.3.21
   ATP [cytosol] + H2O [cytosol] + Ornithine [periplasm] -> ADP [cytosol] + H+ [cytosol] + Ornithine [cytosol] + phosphate [cytosol]

244. putrescine/ornithine antiporter, periplasmatic
   Ornithine [cytosol] + Putrescine [periplasm] <-> Ornithine [periplasm] + Putrescine [cytosol]

245. Ornithine diffusion extracellular to periplasm
   Ornithine [extracellular space] <-> Ornithine [periplasm]

246. putrescine excretion (cytosol to extracellular), periplasmatic
   Putrescine [cytosol] -> Putrescine [periplasm]

247. Putrescine-ABC transport, periplasmatic, EC 3.6.3.31
   ATP [cytosol] + H2O [cytosol] + Putrescine [periplasm] -> ADP [cytosol] + H+ [cytosol] + phosphate [cytosol] + Putrescine [cytosol]

248. putrescine transport in via proton symport, periplasmatic
   H+ [periplasm] + Putrescine [periplasm] -> H+ [cytosol] + Putrescine [cytosol]

249. Putrescine diffusion extracellular to periplasm
   Putrescine [extracellular space] <-> Putrescine [periplasm]

250. L-asparagine diffusion extracellular to periplasm
   L-asparagine [extracellular space] <-> L-asparagine [periplasm]

251. L-asparagine reversible transport via proton symport, periplasmatic
   L-asparagine [periplasm] + H+ [periplasm] <-> L-asparagine [cytosol] + H+ [cytosol]

252. arsenite diffusion extracellular to periplasm
   arsenite [extracellular space] <-> arsenite [periplasm]

253. arsenite transport via diffusion, periplasmatic
   arsenite [periplasm] <-> arsenite [cytosol]

254. arsenate diffusion extracellular to periplasm
   arsenate [extracellular space] <-> arsenate [periplasm]

255. Arsenate transport via permease, periplasmatic
   arsenate [periplasm] <-> arsenate [cytosol]

256. L-aspartate diffusion extracellular to periplasm
   L-aspartate [extracellular space] <-> L-aspartate [periplasm]

257. L-aspartate transport via ABC system, periplasmatic, EC 3.6.3.21
   L-aspartate [periplasm] + ATP [cytosol] + H2O [cytosol] -> ADP [cytosol] + L-aspartate [cytosol] + H+ [cytosol] + phosphate [cytosol]

258. Aspartate transport via proton symport (2 H) irreversible, periplasmatic
   L-aspartate [periplasm] + 2 H+ [periplasm] -> L-aspartate [cytosol] + 2 H+ [cytosol]

259. L-asparate transport via proton symport (3 H), periplasmatic
   L-aspartate [periplasm] + 3 H+ [periplasm] -> L-aspartate [cytosol] + 3 H+ [cytosol]

260. beta-glucuronidase reaction product export atorvastatin-acid, periplasmatic
   atorvastatin-acid [cytosol] -> atorvastatin-acid [periplasm]

261. atorvastatin-acid diffusion extracellular to periplasm
   atorvastatin-acid [extracellular space] <-> atorvastatin-acid [periplasm]

262. atorvastatin-acyl-glucuronide / G2 diffusion extracellular to periplasm
   atorvastatin-acyl-glucuronide / G2 [extracellular space] <-> atorvastatin-acyl-glucuronide / G2 [periplasm]

263. Glucuronate transport in via proton symport atorvastatin-acyl-glucuronide / G2, periplasmatic
   atorvastatin-acyl-glucuronide / G2 [periplasm] + H+ [periplasm] -> atorvastatin-acyl-glucuronide / G2 [cytosol] + H+ [cytosol]

264. atorvastatin-ether-glucuronide -G1 diffusion extracellular to periplasm
   atorvastatin-ether-glucuronide -G1 [extracellular space] <-> atorvastatin-ether-glucuronide -G1 [periplasm]

265. Glucuronate transport in via proton symport atorvastatin-ether-glucuronide -G1, periplasmatic
   atorvastatin-ether-glucuronide -G1 [periplasm] + H+ [periplasm] -> atorvastatin-ether-glucuronide -G1 [cytosol] + H+ [cytosol]

266. atorvastatin-lactone-ether-glucuronide / G3 diffusion extracellular to periplasm
   atorvastatin-lactone-ether-glucuronide / G3 [extracellular space] <-> atorvastatin-lactone-ether-glucuronide / G3 [periplasm]

267. Glucuronate transport in via proton symport atorvastatin-lactone-ether-glucuronide / G3, periplasmatic
   atorvastatin-lactone-ether-glucuronide / G3 [periplasm] + H+ [periplasm] -> atorvastatin-lactone-ether-glucuronide / G3 [cytosol] + H+ [cytosol]

268. beta-glucuronidase reaction product export atorvastatin-lactone, periplasmatic
   atorvastatin-lactone [cytosol] -> atorvastatin-lactone [periplasm]

269. atorvastatin-lactone diffusion extracellular to periplasm
   atorvastatin-lactone [extracellular space] <-> atorvastatin-lactone [periplasm]

270. Bis-(P-Hydroxy-Phenyl)-Pyridyl-2-Methane Glucuronide diffusion extracellular to periplasm
   Bis-(P-Hydroxy-Phenyl)-Pyridyl-2-Methane Glucuronide [extracellular space] <-> Bis-(P-Hydroxy-Phenyl)-Pyridyl-2-Methane Glucuronide [periplasm]

271. Glucuronate transport in via proton symport Bis-(P-Hydroxy-Phenyl)-Pyridyl-2-Methane Glucuronide, periplasmatic
   Bis-(P-Hydroxy-Phenyl)-Pyridyl-2-Methane Glucuronide [periplasm] + H+ [periplasm] -> Bis-(P-Hydroxy-Phenyl)-Pyridyl-2-Methane Glucuronide [cytosol] + H+ [cytosol]

272. beta-glucuronidase reaction product export (Bis-(P-Hydroxyphenyl)-Pyridyl-2-Methane, periplasmatic
   (Bis-(P-Hydroxyphenyl)-Pyridyl-2-Methane [cytosol] -> (Bis-(P-Hydroxyphenyl)-Pyridyl-2-Methane [periplasm]

273. (Bis-(P-Hydroxyphenyl)-Pyridyl-2-Methane diffusion extracellular to periplasm
   (Bis-(P-Hydroxyphenyl)-Pyridyl-2-Methane [extracellular space] <-> (Bis-(P-Hydroxyphenyl)-Pyridyl-2-Methane [periplasm]

274. beta-glucuronidase reaction product export BILR 355, periplasmatic
   BILR 355 [cytosol] -> BILR 355 [periplasm]

275. BILR 355 diffusion extracellular to periplasm
   BILR 355 [extracellular space] <-> BILR 355 [periplasm]

276. BILR M10 diffusion extracellular to periplasm
   BILR M10 [extracellular space] <-> BILR M10 [periplasm]

277. Glucuronate transport in via proton symport BILR M10, periplasmatic
   BILR M10 [periplasm] + H+ [periplasm] -> BILR M10 [cytosol] + H+ [cytosol]

278. BILR M12 diffusion extracellular to periplasm
   BILR M12 [extracellular space] <-> BILR M12 [periplasm]

279. Glucuronate transport in via proton symport BILR M12, periplasmatic
   BILR M12 [periplasm] + H+ [periplasm] -> BILR M12 [cytosol] + H+ [cytosol]

280. beta-glucuronidase reaction product export BILR M14, periplasmatic
   BILR M14 [cytosol] -> BILR M14 [periplasm]

281. BILR M14 diffusion extracellular to periplasm
   BILR M14 [extracellular space] <-> BILR M14 [periplasm]

282. BILR M15 diffusion extracellular to periplasm
   BILR M15 [extracellular space] <-> BILR M15 [periplasm]

283. Glucuronate transport in via proton symport BILR M15, periplasmatic
   BILR M15 [periplasm] + H+ [periplasm] -> BILR M15 [cytosol] + H+ [cytosol]

284. BILR M16 diffusion extracellular to periplasm
   BILR M16 [extracellular space] <-> BILR M16 [periplasm]

285. Glucuronate transport in via proton symport BILR M16, periplasmatic
   BILR M16 [periplasm] + H+ [periplasm] -> BILR M16 [cytosol] + H+ [cytosol]

286. beta-glucuronidase reaction product export BILR M7, periplasmatic
   BILR M7 [cytosol] -> BILR M7 [periplasm]

287. BILR M7 diffusion extracellular to periplasm
   BILR M7 [extracellular space] <-> BILR M7 [periplasm]

288. Bosentan Glucuronide diffusion extracellular to periplasm
   Bosentan Glucuronide [extracellular space] <-> Bosentan Glucuronide [periplasm]

289. Glucuronate transport in via proton symport Bosentan Glucuronide, periplasmatic
   Bosentan Glucuronide [periplasm] + H+ [periplasm] -> Bosentan Glucuronide [cytosol] + H+ [cytosol]

290. beta-glucuronidase reaction product export Bosentan, periplasmatic
   Bosentan [cytosol] -> Bosentan [periplasm]

291. Bosentan diffusion extracellular to periplasm
   Bosentan [extracellular space] <-> Bosentan [periplasm]

292. Biotin diffusion extracellular to periplasm
   Biotin [extracellular space] <-> Biotin [periplasm]

293. Biotin uptake via permease (reversible), periplasmatic
   Biotin [periplasm] <-> Biotin [cytosol]

294. butanesulfonate diffusion extracellular to periplasm
   butanesulfonate [extracellular space] <-> butanesulfonate [periplasm]

295. butanesulfonate transport via ABC system, periplasmatic
   ATP [cytosol] + butanesulfonate [periplasm] + H2O [cytosol] -> ADP [cytosol] + butanesulfonate [cytosol] + H+ [cytosol] + phosphate [cytosol]

296. Benzamide transport via proton symport, periplasm
   Benzamide [periplasm] + H+ [periplasm] <-> Benzamide [cytosol] + H+ [cytosol]

297. Benzoic Acid Glucuronide diffusion extracellular to periplasm
   Benzoic Acid Glucuronide [extracellular space] <-> Benzoic Acid Glucuronide [periplasm]

298. Glucuronate transport in via proton symport Benzoic Acid Glucuronide, periplasmatic
   Benzoic Acid Glucuronide [periplasm] + H+ [periplasm] -> Benzoic Acid Glucuronide [cytosol] + H+ [cytosol]

299. beta-glucuronidase reaction product export Benzoate, periplasmatic
   benzoate [cytosol] -> benzoate [periplasm]

300. benzoate diffusion extracellular to periplasm
   benzoate [extracellular space] <-> benzoate [periplasm]

301. chenodeoxycholate diffusion extracellular to periplasm
   chenodeoxycholate [extracellular space] <-> chenodeoxycholate [periplasm]

302. Bile acid transport, chenodeoxycholate, periplasmatic
   chenodeoxycholate [periplasm] + H+ [periplasm] <-> chenodeoxycholate [cytosol] + H+ [cytosol]

303. calcium(2+) diffusion extracellular to periplasm, EC 3.6.3.8
   calcium(2+) [extracellular space] <-> calcium(2+) [periplasm]

304. Calcium transport via proton antiport, irreversible, periplasmatic
   calcium(2+) [periplasm] + H+ [cytosol] -> calcium(2+) [cytosol] + H+ [periplasm]

305. S-carboxy ibuprofen glucuronide diffusion extracellular to periplasm
   S-carboxy ibuprofen glucuronide [extracellular space] <-> S-carboxy ibuprofen glucuronide [periplasm]

306. Glucuronate transport in via proton symport (in),S-carboxy ibuprofen glucuronide, periplasmatic
   S-carboxy ibuprofen glucuronide [periplasm] + H+ [periplasm] -> S-carboxy ibuprofen glucuronide [cytosol] + H+ [cytosol]

307. beta-glucuronidase reaction product export,S-carboxy ibuprofen, periplasmatic
   S-carboxy ibuprofen [cytosol] -> S-carboxy ibuprofen [periplasm]

308. S-carboxy ibuprofen diffusion extracellular to periplasm
   S-carboxy ibuprofen [extracellular space] <-> S-carboxy ibuprofen [periplasm]

309. Cob(I)alamin diffusion extracellular to periplasm
   Cob(I)alamin [extracellular space] <-> Cob(I)alamin [periplasm]

310. Cob(1)alamin transport via ABC system, periplasmatic, EC 3.6.3.33
   ATP [cytosol] + Cob(I)alamin [periplasm] + H2O [cytosol] -> ADP [cytosol] + Cob(I)alamin [cytosol] + H+ [cytosol] + phosphate [cytosol]

311. Cobalamin secretion, periplasmatic
   Cob(I)alamin [cytosol] -> Cob(I)alamin [periplasm]

312. Cob(II)alamin diffusion extracellular to periplasm
   Cob(II)alamin [extracellular space] <-> Cob(II)alamin [periplasm]

313. Cob(II)alamin transport via ABC system, periplasmatic
   ATP [cytosol] + Cob(II)alamin [periplasm] + H2O [cytosol] -> ADP [cytosol] + Cob(II)alamin [cytosol] + H+ [cytosol] + phosphate [cytosol]

314. Carbamazepine Glucuronide diffusion extracellular to periplasm
   Carbamazepine Glucuronide [extracellular space] <-> Carbamazepine Glucuronide [periplasm]

315. Glucuronate transport in via proton symport Carbamazepine Glucuronide, periplasmatic
   Carbamazepine Glucuronide [periplasm] + H+ [periplasm] -> Carbamazepine Glucuronide [cytosol] + H+ [cytosol]

316. beta-glucuronidase reaction product export Carbamazepine, periplasmatic
   Carbamazepine [cytosol] -> Carbamazepine [periplasm]

317. Carbamazepine diffusion extracellular to periplasm
   Carbamazepine [extracellular space] <-> Carbamazepine [periplasm]

318. cadmium transport out via ABC system, periplasmatic
   ATP [cytosol] + Cadmium [cytosol] + H2O [cytosol] -> ADP [cytosol] + Cadmium [periplasm] + H+ [cytosol] + phosphate [cytosol]

319. Cadmium diffusion extracellular to periplasm
   Cadmium [extracellular space] <-> Cadmium [periplasm]

320. CD6168 Glucuronide diffusion extracellular to periplasm
   CD6168 Glucuronide [extracellular space] <-> CD6168 Glucuronide [periplasm]

321. Glucuronate transport in via proton symport CD6168 Glucuronide, periplasmatic
   CD6168 Glucuronide [periplasm] + H+ [periplasm] -> CD6168 Glucuronide [cytosol] + H+ [cytosol]

322. beta-glucuronidase reaction product export CD6168, periplasmatic
   CD6168 [cytosol] -> CD6168 [periplasm]

323. CD6168 diffusion extracellular to periplasm
   CD6168 [extracellular space] <-> CD6168 [periplasm]

324. L-cysteinylglycine diffusion extracellular to periplasm
   L-cysteinylglycine [extracellular space] <-> L-cysteinylglycine [periplasm]

325. L-cysteinylglycine transport via ABC system, periplasmatic
   ATP [cytosol] + L-cysteinylglycine [periplasm] + H2O [cytosol] -> ADP [cytosol] + L-cysteinylglycine [cytosol] + H+ [cytosol] + phosphate [cytosol]

326. Chloramphenicol 3-Glucuronide diffusion extracellular to periplasm
   Chloramphenicol 3-Glucuronide [extracellular space] <-> Chloramphenicol 3-Glucuronide [periplasm]

327. Glucuronate transport in via proton symport Chloramphenicol 3-Glucuronide, periplasmatic
   Chloramphenicol 3-Glucuronide [periplasm] + H+ [periplasm] -> Chloramphenicol 3-Glucuronide [cytosol] + H+ [cytosol]

328. beta-glucuronidase reaction product export Chloramphenicol, periplasmatic
   Chloramphenicol [cytosol] -> Chloramphenicol [periplasm]

329. Chloramphenicol diffusion extracellular to periplasm
   Chloramphenicol [extracellular space] <-> Chloramphenicol [periplasm]

330. Cholate diffusion extracellular to periplasm
   Cholate [extracellular space] <-> Cholate [periplasm]

331. Bile acid transport, cholate, periplasmatic
   Cholate [periplasm] + H+ [periplasm] <-> Cholate [cytosol] + H+ [cytosol]

332. Choline diffusion extracellular to periplasm
   Choline [extracellular space] <-> Choline [periplasm]

333. choline transport via proton symport, reversible, periplasmatic
   Choline [periplasm] + H+ [periplasm] <-> Choline [cytosol] + H+ [cytosol]

334. Citrate diffusion extracellular to periplasm
   Citrate [extracellular space] <-> Citrate [periplasm]

335. Citrate transport via succinate antiport, periplasmatic
   Citrate [periplasm] + Succinate [cytosol] <-> Citrate [cytosol] + Succinate [periplasm]

336. succinate transport via proton symport (2 H), periplasmatic
   2 H+ [periplasm] + Succinate [periplasm] -> 2 H+ [cytosol] + Succinate [cytosol]

337. Succinate transport via diffusion, periplasmatic
   Succinate [cytosol] <-> Succinate [periplasm]

338. Succintate transport via proton symport (3 H), periplasmatic
   3 H+ [periplasm] + Succinate [periplasm] -> 3 H+ [cytosol] + Succinate [cytosol]

339. Succinate diffusion extracellular to periplasm
   Succinate [extracellular space] <-> Succinate [periplasm]

340. Carboxycelecoxib Glucuronide diffusion extracellular to periplasm
   Carboxycelecoxib Glucuronide [extracellular space] <-> Carboxycelecoxib Glucuronide [periplasm]

341. Glucuronate transport in via proton symport Carboxycelecoxib Glucuronide, periplasmatic
   Carboxycelecoxib Glucuronide [periplasm] + H+ [periplasm] -> Carboxycelecoxib Glucuronide [cytosol] + H+ [cytosol]

342. beta-glucuronidase reaction product export Carboxycelecoxib, periplasmatic
   Carboxycelecoxib [cytosol] -> Carboxycelecoxib [periplasm]

343. Carboxycelecoxib diffusion extracellular to periplasm
   Carboxycelecoxib [extracellular space] <-> Carboxycelecoxib [periplasm]

344. Celecoxib Glucuronide diffusion extracellular to periplasm
   Celecoxib Glucuronide [extracellular space] <-> Celecoxib Glucuronide [periplasm]

345. Glucuronate transport in via proton symport Celecoxib Glucuronide, periplasmatic
   Celecoxib Glucuronide [periplasm] + H+ [periplasm] -> Celecoxib Glucuronide [cytosol] + H+ [cytosol]

346. beta-glucuronidase reaction product export Celecoxib, periplasmatic
   Celecoxib [cytosol] -> Celecoxib [periplasm]

347. Celecoxib diffusion extracellular to periplasm
   Celecoxib [extracellular space] <-> Celecoxib [periplasm]

348. beta-glucuronidase reaction product export Clopidogrel Carboxylic Acid, periplasmatic
   Clopidogrel Carboxylic Acid [cytosol] -> Clopidogrel Carboxylic Acid [periplasm]

349. Clopidogrel Carboxylic Acid diffusion extracellular to periplasm
   Clopidogrel Carboxylic Acid [extracellular space] <-> Clopidogrel Carboxylic Acid [periplasm]

350. Clopidogrel Acyl-Beta-D-Glucuronide diffusion extracellular to periplasm
   Clopidogrel Acyl-Beta-D-Glucuronide [extracellular space] <-> Clopidogrel Acyl-Beta-D-Glucuronide [periplasm]

351. Glucuronate transport in via proton symport Clopidogrel Acyl-Beta-D-Glucuronide, periplasmatic
   Clopidogrel Acyl-Beta-D-Glucuronide [periplasm] + H+ [periplasm] -> Clopidogrel Acyl-Beta-D-Glucuronide [cytosol] + H+ [cytosol]

352. Chloride diffusion extracellular to periplasm
   Chloride [extracellular space] <-> Chloride [periplasm]

353. Major Facilitator(MFS) TCDB:2.A.1.14.6, periplasmatic
   Chloride [periplasm] <-> Chloride [cytosol]

354. carbon dioxide diffusion extracellular to periplasm
   CO2 [extracellular space] <-> CO2 [periplasm]

355. CO2 Transporter via Diffusion, periplasmatic
   CO2 [periplasm] <-> CO2 [cytosol]

356. Co2+ diffusion extracellular to periplasm
   Co2+ [extracellular space] <-> Co2+ [periplasm]

357. cobalt transport in/out via permease (no H+), periplasmatic
   Co2+ [cytosol] <-> Co2+ [periplasm]

358. L-Carnitine diffusion extracellular to periplasm
   L-Carnitine [extracellular space] <-> L-Carnitine [periplasm]

359. Carnitine/butyrobetaine antiporter, periplasmatic
   L-Carnitine [periplasm] + gamma-butyrobetaine [cytosol] <-> L-Carnitine [cytosol] + gamma-butyrobetaine [periplasm]

360. gamma-butyrobetaine diffusion extracellular to periplasm
   gamma-butyrobetaine [extracellular space] <-> gamma-butyrobetaine [periplasm]

361. beta-glucuronidase reaction product export cerivastatin-M1, periplasmatic
   cerivastatin-M1 [cytosol] -> cerivastatin-M1 [periplasm]

362. cerivastatin-M1 diffusion extracellular to periplasm
   cerivastatin-M1 [extracellular space] <-> cerivastatin-M1 [periplasm]

363. beta-glucuronidase reaction product export cerivastatin-M23, periplasmatic
   cerivastatin-M23 [cytosol] -> cerivastatin-M23 [periplasm]

364. cerivastatin-M23 diffusion extracellular to periplasm
   cerivastatin-M23 [extracellular space] <-> cerivastatin-M23 [periplasm]

365. cytosine diffusion extracellular to periplasm
   cytosine [extracellular space] <-> cytosine [periplasm]

366. cytosine transport in via proton symport, periplasmatic
   cytosine [periplasm] + H+ [periplasm] -> cytosine [cytosol] + H+ [cytosol]

367. crotonobetaine diffusion extracellular to periplasm
   crotonobetaine [extracellular space] <-> crotonobetaine [periplasm]

368. Crotonobetaine transport, periplasmatic
   crotonobetaine [cytosol] -> crotonobetaine [periplasm]

369. Cu2+ diffusion extracellular to periplasm
   Cu2+ [extracellular space] <-> Cu2+ [periplasm]

370. Copper transport via ABC system, periplasmatic
   ATP [cytosol] + Cu2+ [periplasm] + H2O [cytosol] -> ADP [cytosol] + Cu2+ [cytosol] + H+ [cytosol] + phosphate [cytosol]

371. Copper export via ATPase, periplasmatic
   ATP [cytosol] + Cu2+ [cytosol] + H2O [cytosol] -> ADP [cytosol] + Cu2+ [periplasm] + H+ [cytosol] + phosphate [cytosol]

372. cerivastatin-M1-glucuronide diffusion extracellular to periplasm
   cerivastatin-M1-glucuronide [extracellular space] <-> cerivastatin-M1-glucuronide [periplasm]

373. Glucuronate transport in via proton symport cerivastatin-M1-glucuronide, periplasmatic
   cerivastatin-M1-glucuronide [periplasm] + H+ [periplasm] -> cerivastatin-M1-glucuronide [cytosol] + H+ [cytosol]

374. cerivastatin-M23-glucuronide diffusion extracellular to periplasm
   cerivastatin-M23-glucuronide [extracellular space] <-> cerivastatin-M23-glucuronide [periplasm]

375. Glucuronate transport in via proton symport cerivastatin-M23-glucuronide, periplasmatic
   cerivastatin-M23-glucuronide [periplasm] + H+ [periplasm] -> cerivastatin-M23-glucuronide [cytosol] + H+ [cytosol]

376. Cyanate diffusion extracellular to periplasm
   Cyanate [extracellular space] <-> Cyanate [periplasm]

377. Cyanate transport via proton symport, periplasmatic
   Cyanate [periplasm] + H+ [periplasm] -> Cyanate [cytosol] + H+ [cytosol]

378. Cytidine diffusion extracellular to periplasm
   Cytidine [extracellular space] <-> Cytidine [periplasm]

379. cytidine transport in via proton symport, periplasmatic
   Cytidine [periplasm] + H+ [periplasm] -> Cytidine [cytosol] + H+ [cytosol]

380. Cytidine Transport in via Sodium Symport, periplasmatic
   Cytidine [periplasm] + Sodium [periplasm] -> Cytidine [cytosol] + Sodium [cytosol]

381. Clonazepam diffusion extracellular to periplasm
   Clonazepam [extracellular space] <-> Clonazepam [periplasm]

382. Deaminated Amiodarone Glucuronide (M14) diffusion extracellular to periplasm
   Deaminated Amiodarone Glucuronide (M14) [extracellular space] <-> Deaminated Amiodarone Glucuronide (M14) [periplasm]

383. Glucuronate transport in via proton symport Deaminated Amiodarone Glucuronide (M14), periplasmatic
   Deaminated Amiodarone Glucuronide (M14) [periplasm] + H+ [periplasm] -> Deaminated Amiodarone Glucuronide (M14) [cytosol] + H+ [cytosol]

384. beta-glucuronidase reaction product export Deaminated Amiodarone (M5), periplasmatic
   Deaminated Amiodarone (M5) [cytosol] -> Deaminated Amiodarone (M5) [periplasm]

385. Deaminated Amiodarone (M5) diffusion extracellular to periplasm
   Deaminated Amiodarone (M5) [extracellular space] <-> Deaminated Amiodarone (M5) [periplasm]

386. 2-deoxyadenosine diffusion extracellular to periplasm
   2-deoxyadenosine [extracellular space] <-> 2-deoxyadenosine [periplasm]

387. deoxyadenosine transport in via proton symport reversible, periplasmatic
   2-deoxyadenosine [periplasm] + H+ [periplasm] <-> 2-deoxyadenosine [cytosol] + H+ [cytosol]

388. Diclofenac Acyl Glucuronide diffusion extracellular to periplasm
   Diclofenac Acyl Glucuronide [extracellular space] <-> Diclofenac Acyl Glucuronide [periplasm]

389. Glucuronate transport in via proton symport Diclofenac Acyl Glucuronide, periplasmatic
   Diclofenac Acyl Glucuronide [periplasm] + H+ [periplasm] -> Diclofenac Acyl Glucuronide [cytosol] + H+ [cytosol]

390. beta-glucuronidase reaction product export Diclofenac, periplasmatic
   Diclofenac [cytosol] -> Diclofenac [periplasm]

391. Diclofenac diffusion extracellular to periplasm
   Diclofenac [extracellular space] <-> Diclofenac [periplasm]

392. deoxycholic acid diffusion extracellular to periplasm
   deoxycholic acid [extracellular space] <-> deoxycholic acid [periplasm]

393. Deoxycytidine diffusion extracellular to periplasm
   Deoxycytidine [extracellular space] <-> Deoxycytidine [periplasm]

394. deoxycytidine transport in via proton symport reversible, periplasmatic
   Deoxycytidine [periplasm] + H+ [periplasm] <-> Deoxycytidine [cytosol] + H+ [cytosol]

395. Di-N-Desethylamiodarone Glucuronide Conjugate (DDEA_Glc)  diffusion extracellular to periplasm
   Di-N-Desethylamiodarone Glucuronide Conjugate (DDEA_Glc) [extracellular space] <-> Di-N-Desethylamiodarone Glucuronide Conjugate (DDEA_Glc) [periplasm]

396. Glucuronate transport in via proton symport Di-N-Desethylamiodarone Glucuronide Conjugate (DDEA_Glc), periplasmatic
   Di-N-Desethylamiodarone Glucuronide Conjugate (DDEA_Glc) [periplasm] + H+ [periplasm] -> Di-N-Desethylamiodarone Glucuronide Conjugate (DDEA_Glc) [cytosol] + H+ [cytosol]

397. beta-glucuronidase reaction product export Di-N-Desethylamiodarone (DDEA), periplasmatic
   Di-N-Desethylamiodarone (DDEA) [cytosol] -> Di-N-Desethylamiodarone (DDEA) [periplasm]

398. Di-N-Desethylamiodarone (DDEA)  diffusion extracellular to periplasm
   Di-N-Desethylamiodarone (DDEA) [extracellular space] <-> Di-N-Desethylamiodarone (DDEA) [periplasm]

399. Desmethylastemozole Glucuronide diffusion extracellular to periplasm
   Desmethylastemozole Glucuronide [extracellular space] <-> Desmethylastemozole Glucuronide [periplasm]

400. Glucuronate transport in via proton symport Desmethylastemozole Glucuronide, periplasmatic
   Desmethylastemozole Glucuronide [periplasm] + H+ [periplasm] -> Desmethylastemozole Glucuronide [cytosol] + H+ [cytosol]

401. beta-glucuronidase reaction product export Desmethylastemizole, periplasmatic
   Desmethylastemizole [cytosol] -> Desmethylastemizole [periplasm]

402. Desmethylastemizole diffusion extracellular to periplasm
   Desmethylastemizole [extracellular space] <-> Desmethylastemizole [periplasm]

403. Gemcitabine diffusion extracellular to periplasm
   Gemcitabine [extracellular space] <-> Gemcitabine [periplasm]

404. Cytidine Deaminase (Gemcitabine), periplasmatic
   Gemcitabine + H2O + H+ -> 2,2-Difluorodeoxyuridine + Ammonium  (periplasm)

405. 2,2-Difluorodeoxyuridine diffusion extracellular to periplasm
   2,2-Difluorodeoxyuridine [extracellular space] <-> 2,2-Difluorodeoxyuridine [periplasm]

406. glycochenodeoxycholate diffusion extracellular to periplasm
   glycochenodeoxycholate [extracellular space] <-> glycochenodeoxycholate [periplasm]

407. Deoxyguanosine diffusion extracellular to periplasm
   Deoxyguanosine [extracellular space] <-> Deoxyguanosine [periplasm]

408. deoxyguanosine transport in via proton symport, periplasmatic
   Deoxyguanosine [periplasm] + H+ [periplasm] -> Deoxyguanosine [cytosol] + H+ [cytosol]

409. 2,3-dihydroxicinnamic acid diffusion extracellular to periplasm
   2,3-dihydroxicinnamic acid [extracellular space] <-> 2,3-dihydroxicinnamic acid [periplasm]

410. 2,3-dihydroxicinnamic acid transport in via proton symport reversible, periplasmatic
   2,3-dihydroxicinnamic acid [periplasm] + H+ [periplasm] <-> 2,3-dihydroxicinnamic acid [cytosol] + H+ [cytosol]

411. 3-(2,3-Dihydroxyphenyl)propanoate diffusion extracellular to periplasm
   3-(2,3-Dihydroxyphenyl)propanoate [extracellular space] <-> 3-(2,3-Dihydroxyphenyl)propanoate [periplasm]

412. 3-(2,3-Dihydroxyphenyl)propanoate transport in via proton symport reversible, periplasmatic
   3-(2,3-Dihydroxyphenyl)propanoate [periplasm] + H+ [periplasm] <-> 3-(2,3-Dihydroxyphenyl)propanoate [cytosol] + H+ [cytosol]

413. Digoxin 16-Glucuronide diffusion extracellular to periplasm
   Digoxin 16-Glucuronide [extracellular space] <-> Digoxin 16-Glucuronide [periplasm]

414. Glucuronate transport in via proton symport Digoxin 16-Glucuronide, periplasmatic
   Digoxin 16-Glucuronide [periplasm] + H+ [periplasm] -> Digoxin 16-Glucuronide [cytosol] + H+ [cytosol]

415. beta-glucuronidase reaction product export Digoxin, periplasmatic
   Digoxin [cytosol] -> Digoxin [periplasm]

416. Digoxin diffusion extracellular to periplasm
   Digoxin [extracellular space] <-> Digoxin [periplasm]

417. Deoxyinosine diffusion extracellular to periplasm
   Deoxyinosine [extracellular space] <-> Deoxyinosine [periplasm]

418. deoxyinosine transport in via proton symport, periplasmatic
   Deoxyinosine [periplasm] + H+ [periplasm] -> Deoxyinosine [cytosol] + H+ [cytosol]

419. Deleobuvir Glucuronide diffusion extracellular to periplasm
   Deleobuvir Glucuronide [extracellular space] <-> Deleobuvir Glucuronide [periplasm]

420. Glucuronate transport in via proton symport Deleobuvir Glucuronide, periplasmatic
   Deleobuvir Glucuronide [periplasm] + H+ [periplasm] -> Deleobuvir Glucuronide [cytosol] + H+ [cytosol]

421. beta-glucuronidase reaction product export Deleobuvir, periplasmatic
   Deleobuvir [cytosol] -> Deleobuvir [periplasm]

422. Deleobuvir diffusion extracellular to periplasm
   Deleobuvir [extracellular space] <-> Deleobuvir [periplasm]

423. Dimethylamine diffusion extracellular to periplasm
   Dimethylamine [extracellular space] <-> Dimethylamine [periplasm]

424. Dimethylamine transport via proton symport, reversible, periplasmatic
   Dimethylamine [periplasm] + H+ [periplasm] <-> Dimethylamine [cytosol] + H+ [cytosol]

425. Dimethyl sulfoxide diffusion extracellular to periplasm
   Dimethyl sulfoxide [extracellular space] <-> Dimethyl sulfoxide [periplasm]

426. Dimethyl sulfide diffusion extracellular to periplasm
   Dimethyl sulfide [extracellular space] <-> Dimethyl sulfide [periplasm]

427. beta-glucuronidase reaction product export 5-O-Desmethyl Donepezil, periplasmatic
   5-O-Desmethyl Donepezil [cytosol] -> 5-O-Desmethyl Donepezil [periplasm]

428. 5-O-Desmethyl Donepezil diffusion extracellular to periplasm
   5-O-Desmethyl Donepezil [extracellular space] <-> 5-O-Desmethyl Donepezil [periplasm]

429. beta-glucuronidase reaction product export 6-O-Desmethyldonepezil, periplasmatic
   6-O-Desmethyldonepezil [cytosol] -> 6-O-Desmethyldonepezil [periplasm]

430. 6-O-Desmethyldonepezil diffusion extracellular to periplasm
   6-O-Desmethyldonepezil [extracellular space] <-> 6-O-Desmethyldonepezil [periplasm]

431. Donepezil Metabolite M11 diffusion extracellular to periplasm
   Donepezil Metabolite M11 [extracellular space] <-> Donepezil Metabolite M11 [periplasm]

432. Glucuronate transport in via proton symport Donepezil Metabolite M11, periplasmatic
   Donepezil Metabolite M11 [periplasm] + H+ [periplasm] -> Donepezil Metabolite M11 [cytosol] + H+ [cytosol]

433. Donepezil Metabolite M12 diffusion extracellular to periplasm
   Donepezil Metabolite M12 [extracellular space] <-> Donepezil Metabolite M12 [periplasm]

434. Glucuronate transport in via proton symport Donepezil Metabolite M12, periplasmatic
   Donepezil Metabolite M12 [periplasm] + H+ [periplasm] -> Donepezil Metabolite M12 [cytosol] + H+ [cytosol]

435. Donepezil Metabolite M13 diffusion extracellular to periplasm
   Donepezil Metabolite M13 [extracellular space] <-> Donepezil Metabolite M13 [periplasm]

436. Glucuronate transport in via proton symport Donepezil Metabolite M13, periplasmatic
   Donepezil Metabolite M13 [periplasm] + H+ [periplasm] -> Donepezil Metabolite M13 [cytosol] + H+ [cytosol]

437. Donepezil Metabolite M14 diffusion extracellular to periplasm
   Donepezil Metabolite M14 [extracellular space] <-> Donepezil Metabolite M14 [periplasm]

438. Glucuronate transport in via proton symport Donepezil Metabolite M14, periplasmatic
   Donepezil Metabolite M14 [periplasm] + H+ [periplasm] -> Donepezil Metabolite M14 [cytosol] + H+ [cytosol]

439. beta-glucuronidase reaction product export Donepezil Metabolite M9, periplasmatic
   Donepezil Metabolite M9 [cytosol] -> Donepezil Metabolite M9 [periplasm]

440. Donepezil Metabolite M9 diffusion extracellular to periplasm
   Donepezil Metabolite M9 [extracellular space] <-> Donepezil Metabolite M9 [periplasm]

441. Etravarine Dihydroxylated Glucuronide diffusion extracellular to periplasm
   Etravarine Dihydroxylated Glucuronide [extracellular space] <-> Etravarine Dihydroxylated Glucuronide [periplasm]

442. Glucuronate transport in via proton symport Etravarine Dihydroxylated Glucuronide, periplasmatic
   Etravarine Dihydroxylated Glucuronide [periplasm] + H+ [periplasm] -> Etravarine Dihydroxylated Glucuronide [cytosol] + H+ [cytosol]

443. beta-glucuronidase reaction product export Etravarine Dihydroxylated (M4  M5  M6), periplasmatic
   Etravarine Dihydroxylated (M4, M5, M6) [cytosol] -> Etravarine Dihydroxylated (M4, M5, M6) [periplasm]

444. Etravarine Dihydroxylated (M4, M5, M6) diffusion extracellular to periplasm
   Etravarine Dihydroxylated (M4, M5, M6) [extracellular space] <-> Etravarine Dihydroxylated (M4, M5, M6) [periplasm]

445. Dihydroxyvoriconazole Glucuronide diffusion extracellular to periplasm
   Dihydroxyvoriconazole Glucuronide [extracellular space] <-> Dihydroxyvoriconazole Glucuronide [periplasm]

446. Glucuronate transport in via proton symport Dihydroxyvoriconazole Glucuronide, periplasmatic
   Dihydroxyvoriconazole Glucuronide [periplasm] + H+ [periplasm] -> Dihydroxyvoriconazole Glucuronide [cytosol] + H+ [cytosol]

447. beta-glucuronidase reaction product export Dihydroxyvoriconazole, periplasmatic
   Dihydroxyvoriconazole [cytosol] -> Dihydroxyvoriconazole [periplasm]

448. Dihydroxyvoriconazole diffusion extracellular to periplasm
   Dihydroxyvoriconazole [extracellular space] <-> Dihydroxyvoriconazole [periplasm]